DNA replication - Mycobacterium tuberculosis RGTB423
KEGG pathway mti03030
Organism: Mycobacterium tuberculosis RGTB423 (Prokaryotes > Bacteria > Actinomycetota > Mycobacterium)
The steps and any description are KEGG's general ones. This genome's genes are matched to them by orthology.
Only part of this genome's gene assignments is listed here.
Class: Genetic Information Processing > Replication and repair

[Genes]
- ligA (MRGA423_18740): NAD-dependent DNA ligase LigA [K01972; EC 6.5.1.2]
- dnaE (MRGA423_09685): DNA polymerase III subunit alpha [K02337; EC 2.7.7.7]
- MRGA423_15040: hypothetical protein [K02340; EC 2.7.7.7]
- MRGA423_23395: DNA polymerase III subunit epsilon [K02342; EC 2.7.7.7]
- MRGA423_23455: DNA polymerase III subunits gamma and tau [K02343; EC 2.7.7.7]
- rnhB (MRGA423_17970): ribonuclease HII [K03470; EC 3.1.26.4]
